Lipids in an organism or community that the file does not name
Subsystem of model_1 (rafaefarrukh/BSc_Thesis), a genome-scale metabolic model of an organism or community that the file does not name. It holds 21 reactions and 24 genes.
The model file names no subsystems; reactions are grouped by the subsystem or pathway that their identifiers have in BiGG, VMH, KEGG or MetaCyc, so a group may be only a fragment of its pathway.

1. Acetyl CoA C acyltransferase  decanoyl CoA (ACACT5r_1), EC 2.3.1.16
   Acetyl-CoA + Decanoyl CoA ⇌ 3-Oxododecanoyl-CoA + Coenzyme A  (cytosol)
   Genes: BHNFPM_03512
   Rhea 31183, 31184; KEGG R04742; MetaNetX MNXR95200

2. Acetyl CoA C acyltransferase  dodecanoyl CoA (ACACT6r_1)
   Acetyl-CoA + Dodecanoyl CoA n C120CoA ⇌ 3-Oxotetradecanoyl-CoA + Coenzyme A  (cytosol)
   Genes: BHNFPM_03512
   MetaNetX MNXR95202

3. Acyl CoA dehydrogenase  2 methylbutnoyl CoA (ACOAD20), EC 1.3.99.2
   2 2-Methylbutanoyl-CoA + O2 → 2 Trans-2-Methylbut-2-enoyl-CoA + 2 H2O  (cytosol)
   Genes: BHNFPM_00492 or BHNFPM_02959 or BHNFPM_03511
   MetaNetX MNXR95309

4. Acyl CoA dehydrogenase  decanoyl CoA (ACOAD4_1), EC 1.3.99.3
   Decanoyl CoA + Nicotinamide adenine dinucleotide ⇌ Trans-Dec-2-enoyl-CoA + H+ + Nicotinamide adenine dinucleotide - reduced  (cytosol)
   Genes: BHNFPM_04190 or BHNFPM_04191
   MetaNetX MNXR95312

5. Acyl-CoA dehydrogenase (dodecanoyl-CoA) (ACOAD5)
   Dodecanoyl-CoA (n-C12:0CoA) + Nicotinamide adenine dinucleotide → Trans-Dodec-2-enoyl-CoA + H+ + Nicotinamide adenine dinucleotide - reduced  (cytosol)
   Rhea 45408, 45409; MetaNetX MNXR95313

6. Acyl CoA dehydrogenase  dodecanoyl CoA (ACOAD5_1)
   Dodecanoyl CoA n C120CoA + Nicotinamide adenine dinucleotide ⇌ H+ + Nicotinamide adenine dinucleotide - reduced + Trans Dodec 2 enoyl CoA  (cytosol)
   Genes: BHNFPM_04190 or BHNFPM_04191
   MetaNetX MNXR95314

7. Acyl-CoA dehydrogenase (hexadecanoyl-CoA) (ACOAD7)
   Nicotinamide adenine dinucleotide + Palmitoyl-CoA (n-C16:0CoA) ⇌ H+ + Trans-Hexadec-2-enoyl-CoA + Nicotinamide adenine dinucleotide - reduced  (cytosol)
   Genes: BHNFPM_04190 or BHNFPM_04191
   Rhea 46072, 46073; MetaNetX MNXR95316

8. Enoyl CoA hydratase  bacterial (ECOAH2c), EC 4.2.1.17
   2-Methylprop-2-enoyl-CoA + H2O + H+ ⇌ S 3 Hydroxyisobutyryl CoA C25H38N7O18P3S  (cytosol)
   Genes: BHNFPM_01656 or BHNFPM_03168
   Rhea 31175, 31176; KEGG R04224; MetaNetX MNXR138263

9. Fatty acid  CoA ligase  Iso C140 (FACOAL140_ISO)
   ATP + Coenzyme A + Fatty acid (Iso-C14:0) ⇌ AMP + Iso C140 CoA C35H58N7O17P3S1 + Diphosphate  (cytosol)
   Genes: BHNFPM_01655 or BHNFPM_02506 or BHNFPM_03170 or BHNFPM_04383
   MetaNetX MNXR99146

10. 1 acylglycerol 3 phosphate O acyltransferase (AGPATr_BS)
   0.01 1 Acyl sn glycerol 3 phsophate + 0.07 Iso C170 CoA C38H64N7O17P3S1 + 0.17 Anteiso C170 CoA C38H64N7O17P3S1 + 0.01 Iso C140 CoA C35H58N7O17P3S1 + 0.2 Iso C150 CoA C36H60N7O17P3S1 + 0.34 Anteiso C150 CoA C36H60N7O17P3S1 + 0.05 Iso C160 CoA C37H62N7O17P3S1 + 0.1 Palmitoyl-CoA (n-C16:0CoA) + 0.03 Stearyl CoA n C180CoA + 0.03 Tetradecanoyl-CoA (n-C14:0CoA) ⇌ 0.01 1 2 diacyl sn glycerol 3 phosphate + Coenzyme A  (cytosol)
   Genes: BHNFPM_02239
   MetaNetX MNXR142623

11. Phosphatidic acid phosphatase (PAP_BS)
   0.01 1 2 diacyl sn glycerol 3 phosphate + H2O → 0.01 1 2 diacylglycerol + Phosphate  (cytosol)
   MetaNetX MNXR143266

12. Diacylglycerol kinase (DAGK_BS)
   0.01 1 2 diacylglycerol + ATP → 0.01 1 2 diacyl sn glycerol 3 phosphate + ADP + H+  (cytosol)
   Genes: BHNFPM_02971
   MetaNetX MNXR142719

13. UDP glucosyltransferase  diglucosyl (UGT_BS)
   0.01 1 2 diacylglycerol + 2 UDPglucose → 0.01 Diglucosyl 1 2 diacylglycerol + 2 H+ + 2 UDP  (cytosol)
   Genes: BHNFPM_03671
   MetaNetX MNXR143439

14. Glycerol 3 phosphate O acyltransferase (G3POA_BS)
   0.07 Iso C170 CoA C38H64N7O17P3S1 + 0.17 Anteiso C170 CoA C38H64N7O17P3S1 + 0.01 Iso C140 CoA C35H58N7O17P3S1 + 0.2 Iso C150 CoA C36H60N7O17P3S1 + 0.34 Anteiso C150 CoA C36H60N7O17P3S1 + 0.05 Iso C160 CoA C37H62N7O17P3S1 + Glycerol 3-phosphate + 0.1 Palmitoyl-CoA (n-C16:0CoA) + 0.03 Stearyl CoA n C180CoA + 0.03 Tetradecanoyl-CoA (n-C14:0CoA) → 0.01 1 Acyl sn glycerol 3 phsophate + Coenzyme A  (cytosol)
   MetaNetX MNXR143119

15. Fatty acid  CoA ligase  Iso C150 (FACOAL150_ISO)
   ATP + Coenzyme A + Fatty acid (Iso-C15:0) ⇌ AMP + Iso C150 CoA C36H60N7O17P3S1 + Diphosphate  (cytosol)
   Genes: BHNFPM_01655 or BHNFPM_02506 or BHNFPM_03170 or BHNFPM_04383
   MetaNetX MNXR99151

16. Fatty acid  CoA ligase  anteiso C150 (FACOAL150_anteiso)
   ATP + Coenzyme A + Fatty acid (Anteiso-C15:0) ⇌ AMP + Anteiso C150 CoA C36H60N7O17P3S1 + Diphosphate  (cytosol)
   Genes: BHNFPM_01655 or BHNFPM_02506 or BHNFPM_03170 or BHNFPM_04383
   MetaNetX MNXR99152

17. Fatty acid  CoA ligase  Iso C160 (FACOAL160_ISO)
   ATP + Coenzyme A + Fatty acid (iso-C16:0) ⇌ AMP + Iso C160 CoA C37H62N7O17P3S1 + Diphosphate  (cytosol)
   Genes: BHNFPM_01655 or BHNFPM_02506 or BHNFPM_03170 or BHNFPM_04383
   MetaNetX MNXR99154

18. Fatty acid  CoA ligase  Iso C170 (FACOAL170_ISO)
   ATP + Coenzyme A + Fatty acid (Iso-C17:0) ⇌ AMP + Iso C170 CoA C38H64N7O17P3S1 + Diphosphate  (cytosol)
   Genes: BHNFPM_01655 or BHNFPM_02506 or BHNFPM_03170 or BHNFPM_04383
   MetaNetX MNXR99160

19. Fatty acid  CoA ligase  anteiso C170 (FACOAL170_anteiso)
   ATP + Coenzyme A + Fatty acid (Anteiso-C17:0) ⇌ AMP + Anteiso C170 CoA C38H64N7O17P3S1 + Diphosphate  (cytosol)
   Genes: BHNFPM_01655 or BHNFPM_02506 or BHNFPM_03170 or BHNFPM_04383
   MetaNetX MNXR99161

20. 3 hydroxyacyl CoA dehydrogenase (HACOADr)
   3-Hydroxy-2-methylpropanoate + Nicotinamide adenine dinucleotide → H+ + S Methylmalonate semialdehyde + Nicotinamide adenine dinucleotide - reduced  (cytosol)
   Genes: BHNFPM_03513
   MetaNetX MNXR100553

21. B-ketoacyl synthetase (n-C14:0) (KAS2), EC 2.3.1.41
   Acetyl-CoA + 17 H+ + 6 Malonyl CoA + 12 Nicotinamide adenine dinucleotide phosphate - reduced → 6 CO2 + 7 Coenzyme A + 5 H2O + 12 Nicotinamide adenine dinucleotide phosphate + Tetradecanoate (n-C14:0)  (cytosol)
   Genes: (BHNFPM_00732 and BHNFPM_01484 and BHNFPM_01716 and BHNFPM_01717 and BHNFPM_01748) or (BHNFPM_01999 and BHNFPM_02000 and BHNFPM_01484 and BHNFPM_01717 and BHNFPM_01748 and BHNFPM_04112)
   MetaNetX MNXR100917